One subsystem of bin30.mdl (vicru93/Community-scale-metabolic-modelling-in-AD), a genome-scale metabolic model of an organism or community that the file does not name: 9 reactions and 7 genes.
The model file names no subsystems; reactions are grouped by the subsystem or pathway that their identifiers have in BiGG, VMH, KEGG or MetaCyc, so a group may be only a fragment of its pathway.

reaction | equation | compartment | EC | gene rule | PMID
D-ribulose 5-phosphate formate-lyase (L-3,4-dihydroxybutan-2-one 4-phosphate-forming) | D-Ribulose5-phosphate -> Formate + H+ + 3-4-dihydroxy-2-butanone4-phosphate | cytosol | 4.1.99.12 | bin30.fa_assembly.RAST.CDS.328 | -
5-amino-6-(D-ribitylamino)uracil butanedionetransferase | 4--1-D-Ribitylamino-5-aminouracil + 3-4-dihydroxy-2-butanone4-phosphate -> 2 H2O + Phosphate + H+ + 6-7-Dimethyl-8--1-D-ribityllumazine | cytosol | 2.5.1.78 | bin30.fa_assembly.RAST.CDS.495_mRNA and bin30.fa_assembly.RAST.CDS.495 | -
6,7-Dimethyl-8-(1-D-ribityl)lumazine:6,7-dimethyl-8-(1-D-ribityl)lumazine 2,3-butanediyltransferase | H+ + 2 6-7-Dimethyl-8--1-D-ribityllumazine -> Riboflavin + 4--1-D-Ribitylamino-5-aminouracil | cytosol | 2.5.1.9 | bin30.fa_assembly.RAST.CDS.774 and bin30.fa_assembly.RAST.CDS.774_mRNA | -
ATP:riboflavin 5'-phosphotransferase | ATP + Riboflavin <-> ADP + FMN + H+ | cytosol | 2.7.1.26 | bin30.fa_assembly.RAST.CDS.1545 | -
ATP:FMN adenylyltransferase | ATP + FMN -> PPi + FAD | cytosol | 2.7.7.2 | bin30.fa_assembly.RAST.CDS.1545 | -
GTP 7,8-8,9-dihydrolase (diphosphate-forming) | 3 H2O + GTP -> PPi + Formate + 3 H+ + 2,5-Diamino-6-(5'-phosphoribosylamino)-4-pyrimidineone | cytosol | 3.5.4.25 | bin30.fa_assembly.RAST.CDS.328 | -
2,5-Diamino-6-hydroxy-4-(5-phosphoribosylamino)-pyrimidine 2-aminohydrolase | H2O + H+ + 2,5-Diamino-6-(5'-phosphoribosylamino)-4-pyrimidineone -> NH3 + 5-Amino-6--5-phosphoribosylaminouracil | cytosol | 3.5.4.26 | bin30.fa_assembly.RAST.CDS.1601 | -
5-amino-6-(5-phosphoribitylamino)uracil:NADP+ 1'-oxidoreductase | NADP + 5-Amino-6--5-phosphoribitylaminouracil <-> NADPH + H+ + 5-Amino-6--5-phosphoribosylaminouracil | cytosol | 1.1.1.193 | bin30.fa_assembly.RAST.CDS.1601 | -
2,5-diamino-6-ribitylamino-4(3H)-pyrimidinone 5'-phosphate deaminase | H2O + H+ + 2,5-diamino-6-ribitylamino-4(3H)-pyrimidinone 5'-phosphate -> NH3 + 5-Amino-6--5-phosphoribitylaminouracil | cytosol | 3.5.4.- | bin30.fa_assembly.RAST.CDS.1601 | -

Subsystem: Riboflavin metabolism